BmicrotiRI (maureencarey/paradigm): Glycolysis / Gluconeogenesis
Organism: an organism or community that the file does not name
21 reactions and 20 genes.
The model file names no subsystems; reactions are grouped by the subsystem or pathway that their identifiers have in BiGG, VMH, KEGG or MetaCyc, so a group may be only a fragment of its pathway.

1. Triose-phosphate isomerase (TPI), EC 5.3.1.1
   Dihydroxyacetone phosphate → Glyceraldehyde 3-phosphate  (cytosol)
   Genes: BMR1_02g02945-t32_1-p1 or BMR1_03g00625-t32_1-p1 or BmR1_04g06140-t32_1-p1
   Rhea 18586, 18588; KEGG R01015; MetaNetX MNXR104918

2. Glyceraldehyde-3-phosphate dehydrogenase (GAPD), EC 1.2.1.12, 1.2.1.59
   Glyceraldehyde 3-phosphate + Nicotinamide adenine dinucleotide + Phosphate → 3-Phospho-D-glyceroyl phosphate + H+ + Nicotinamide adenine dinucleotide - reduced  (cytosol)
   Genes: BMR1_01G00230-t32_1-p1 or BMR1_01G00234-t32_1-p1
   Rhea 10301, 10302; KEGG R01061; MetaNetX MNXR100040

3. Glucokinase/hexokinase (glc-A) (GLUKA), EC 2.7.1.2, 2.7.1.1
   Alpha-D-glucose + ATP → ADP + Alpha-D-glucose 6 phosphate + H+  (cytosol)
   Genes: BMR1_03g04600-t32_1-p1
   Rhea 36497, 36498; KEGG R01786; MetaNetX MNXR100284

4. Glucose-6-phosphate isomerase (G6PI_1), EC 5.1.3.15, 5.3.1.9
   Alpha-D-glucose 6 phosphate → Beta D glucose 6 phosphate  (cytosol)
   Genes: BmR1_04g07145-t32_1-p1
   Rhea 16251, 16252; KEGG R02739; MetaNetX MNXR99911

5. Glucose-6-phosphate isomerase (g6p-B) (G6PI2), EC 5.3.1.9
   Beta D glucose 6 phosphate → Beta-D-Fructose 6-phosphate  (cytosol)
   Genes: BmR1_04g07145-t32_1-p1
   KEGG R03321; MetaNetX MNXR99910

6. Glucose-6-phosphate isomerase (g6p-A) (PGIA), EC 5.3.1.9
   Alpha-D-glucose 6 phosphate → Beta-D-Fructose 6-phosphate  (cytosol)
   Genes: BmR1_04g07145-t32_1-p1
   KEGG R02740; MetaNetX MNXR102536

7. Enolase (ENO), EC 4.2.1.11
   D-Glycerate 2-phosphate → H2O + Phosphoenolpyruvate  (cytosol)
   Genes: BmR1_04g05965-t32_1-p1
   Rhea 10167, 10164; KEGG R00658; MetaNetX MNXR97932

8. Pyruvate kinase (PYK), EC 2.7.1.40
   ADP + H+ + Phosphoenolpyruvate → ATP + Pyruvate  (cytosol)
   Genes: BMR1_01G02635-t32_1-p1 or BmR1_04g06405-t32_1-p1
   Rhea 18160, 18157; KEGG R00200; MetaNetX MNXR103371

9. Pyruvate dehydrogenase (PDH), EC 1.2.4.1, 1.8.1.4, 1.2.1.51, 2.3.1.12
   Coenzyme A + Nicotinamide adenine dinucleotide + Pyruvate → Acetyl-CoA + CO2 + Nicotinamide adenine dinucleotide - reduced  (cytosol)
   Genes: (BMR1_02g02985-t32_1-p1 and BMR1_03g00768-t32_1-p1 and BMR1_03g04265-t32_1-p1 and BmR1_04g05895-t32_1-p1) or (BMR1_02g02985-t32_1-p1 and BMR1_03g00768-t32_1-p1 and BMR1_03g04265-t32_1-p1) or (BMR1_03g00768-t32_1-p1 and BMR1_03g04265-t32_1-p1) or BMR1_02g02985-t32_1-p1 or BMR1_03g00768-t32_1-p1 or BMR1_03g04265-t32_1-p1 or BmR1_04g05895-t32_1-p1
   Rhea 28042, 28044; KEGG R00209; MetaNetX MNXR102425

10. Phosphoglycerate mutase (PGM), EC 5.4.2.11, 5.4.2.12, 5.4.2.1
   D-Glycerate 2-phosphate → 3-Phospho-D-glycerate  (cytosol)
   Genes: BmR1_04g06010-t32_1-p1
   Rhea 15904, 15903; KEGG R01518; MetaNetX MNXR102547

11. Phosphoglycerate kinase (PGK), EC 2.7.2.3
   3-Phospho-D-glycerate + ATP → 3-Phospho-D-glyceroyl phosphate + ADP  (cytosol)
   Genes: BMR1_03g00625-t32_1-p1
   Rhea 14804, 14801; KEGG R01512; MetaNetX MNXR102538

12. L-lactate dehydrogenase (LDH_L), EC 1.1.1.27
   L-Lactate + Nicotinamide adenine dinucleotide → H+ + Nicotinamide adenine dinucleotide - reduced + Pyruvate  (cytosol)
   Genes: BMR1_01G00020-t32_1-p1
   Rhea 23444, 23447; KEGG R00703; MetaNetX MNXR101040

13. Glucokinase (GLUK_syn), EC 2.7.1.2
   ATP + D-Glucose → ADP + Beta D glucose 6 phosphate + H+  (cytosol)
   Genes: BMR1_03g04600-t32_1-p1
   MetaNetX MNXR100283

14. Glucose-1-phosphate adenylyltransferase (GLGC), EC 2.7.7.27
   ATP + D-Glucose 1-phosphate + H+ → ADPglucose + Diphosphate  (cytosol)
   Genes: BmR1_04g09170-t32_1-p1
   Rhea 12122, 12123; KEGG R00948; MetaNetX MNXR100243

15. Phosphoenolpyruvate carboxykinase (GTP) (PEPCK_re), EC 4.1.1.32
   GTP + Oxaloacetate → CO2 + GDP + Phosphoenolpyruvate  (cytosol)
   Genes: BMR1_02g04175-t32_1-p1
   Rhea 10391, 10389; KEGG R00431; MetaNetX MNXR102487

16. Glycine-cleavage complex (GCCc), EC 1.8.1.4
   Dihydrolipolprotein + Nicotinamide adenine dinucleotide → H+ + Lipoylprotein + Nicotinamide adenine dinucleotide - reduced  (cytosol)
   Genes: BMR1_03g04265-t32_1-p1
   KEGG R03815; MetaNetX MNXR100069

17. Phosphofructokinase (PFK), EC 2.7.1.11
   ATP + D-Fructose 6-phosphate → ADP + D-Fructose 1,6-bisphosphate + H+  (cytosol)
   Genes: BMR1_02g02830-t32_1-p1
   Rhea 16111, 16112; MetaNetX MNXR102507

18. Hexokinase (D-glucose:ATP) (HEX1), EC 2.7.1.2, 2.7.1.1
   ATP + D-Glucose → ADP + D-Glucose 6-phosphate + H+  (cytosol)
   Genes: BMR1_03g04600-t32_1-p1
   Rhea 17827, 17826; KEGG R00299; MetaNetX MNXR100612

19. Glucose-6-phosphate phosphatase (G6PP), EC 3.1.3.58, 3.1.3.9
   D-Glucose 6-phosphate + H2O → D-Glucose + Phosphate  (cytosol)
   Genes: BMR1_03g01380-t32_1-p1
   Rhea 16692, 16689; KEGG R00303; MetaNetX MNXR99912

20. Glucose-6-phosphate isomerase (PGI), EC 5.3.1.9
   D-Glucose 6-phosphate → D-Fructose 6-phosphate  (cytosol)
   Genes: BmR1_04g07145-t32_1-p1
   MetaNetX MNXR102535

21. Phosphofructokinase (ppi-dependent (PFK_ppi), EC 2.7.1.90
   D-Fructose 6-phosphate + Diphosphate → D-Fructose 1,6-bisphosphate + H+ + Phosphate  (cytosol)
   Genes: BMR1_02g02830-t32_1-p1
   Rhea 13615, 13616; MetaNetX MNXR102512